Nucleotide Metabolism in an organism or community that the file does not name
Subsystem of GEM_coregens_L_crispatus_in_MRS (Wannesvb/2025_GEMS_syncom_vagina), a genome-scale metabolic model of an organism or community that the file does not name. It holds 12 reactions and 9 genes.
The model file names no subsystems; reactions are grouped by the subsystem or pathway that their identifiers have in BiGG, VMH, KEGG or MetaCyc, so a group may be only a fragment of its pathway.

reaction | equation | compartment | EC | gene rule | PMID
ADK2: Adenylate kinase (Inorganic triphosphate) | AMP + Inorganic triphosphate ⇌ ADP + Diphosphate | cytosol | 2.7.4.3 | GCF_002219015_1_ASM221901v1_protein_faa_WP_005720355_1 | -
ADK2_1: Adenylate kinase (Inorganic triphosphate) | AMP + Inorganic triphosphate ⇌ ADP + Diphosphate | cytosol | - | GCF_002219015_1_ASM221901v1_protein_faa_WP_005720355_1 | -
ADPRDP_1: ADPribose diphosphatase | ADPribose + H2O → AMP + Alpha-D-Ribose 5-phosphate + 2 H+ | cytosol | - | GCF_022454535_1_ASM2245453v1_protein_faa_WP_005722803_1 | -
CDDTPP: DTTP cytidine 5'-phosphotransferase | Cytidine + DTTP ⇌ CMP + DTDP + H+ | cytosol | - | - | -
NADKd: NAD kinase dTTP | DTTP + NAD+ ⇌ DTDP + NADP+ + H+ | cytosol | - | GCF_016093195_1_ASM1609319v1_protein_faa_WP_005718616_1 | -
CMPDAi: CMP deaminase | CMP + H2O + H+ → Ammonium + UMP | cytosol | 3.5.4.12 | GCF_022454765_1_ASM2245476v1_protein_faa_WP_005718469_1 | -
CTPS1: CTP synthase  NH3 | ATP + Ammonium + UTP → ADP + CTP + 2 H+ + Phosphate | cytosol | 6.3.4.2 | GCF_027583895_1_ASM2758389v1_protein_faa_WP_005718494_1 | -
DHORD6: Dihydoorotic acid dehydrogenase NAD | (S)-Dihydroorotate + NAD+ → H+ + NADH + Orotate | cytosol | - | GCF_022454695_1_ASM2245469v1_protein_faa_WP_005728656_1 | -
DRBK_1: Deoxyribokinase | ATP + Deoxyribose → 2-Deoxy-D-ribose 5-phosphate + ADP + H+ | cytosol | - | GCA_025347125_1_ASM2534712v1_protein_faa_MCT7855103_1 | -
GLUTRS_3: Glutamyl-tRNA synthetase | ATP + L-Glutamate + TRNA (Glu) → AMP + L-Glutamyl-tRNA(Glu) + Diphosphate | cytosol | - | GCF_027160545_1_ASM2716054v1_protein_faa_WP_005720415_1 | -
MCSNAH: 5-Methylcytosine aminohydrolase | 5-Methylcytosine + H2O + H+ → Ammonium + Thymine | cytosol | 3.5.4.1 | GCF_015669875_1_ASM1566987v1_protein_faa_WP_180861527_1 | -
PUNP6_1: Purine-nucleoside phosphorylase (Deoxyinosine) | Deoxyinosine + Phosphate ⇌ 2-Deoxy-D-ribose 1-phosphate + Hypoxanthine | cytosol | - | - | -